One subsystem of AGORA 1.03 Lactobacillus gasseri ATCC 33323, a genome-scale metabolic model of Lactobacillus gasseri ATCC 33323: 8 reactions and 4 genes.

- dCMP + H2O + H+ ⇌ dUMP + Ammonium in the cytosol. DCMP Deaminase (EC 3.5.4.12), encoded by 324831.17.peg.199.
- dUMP + H2O → Deoxyuridine + phosphate in the cytosol. 5-Nucleotidase (dUMP) (EC 3.1.3.5, 3.1.3.89), encoded by 324831.17.peg.1062.
- dUTP + H2O → dUMP + H+ + Diphosphate in the cytosol. DUTP Diphosphatase (EC 3.6.1.-, 3.6.1.23, 3.6.1.9), encoded by 324831.17.peg.328.
- H2O + UMP → phosphate + Uridine in the cytosol. 5-Nucleotidase (UMP) (EC 3.1.3.5), encoded by 324831.17.peg.1062.
- phosphate + Uridine ⇌ alpha-D-Ribose 1-phosphate + uracil in the cytosol. Pyrimidine-Nucleoside Phosphorylase (Uracil) (EC 2.4.2.2, 2.4.2.3), encoded by 324831.17.peg.1037.
- dCMP + H2O → Deoxycytidine + phosphate in the cytosol. 5-Nucleotidase (dCMP) (EC 3.1.3.5, 3.1.3.89), encoded by 324831.17.peg.1062.
- CMP + H2O → Cytidine + phosphate in the cytosol. 5-Nucleotidase (CMP) (EC 3.1.3.5, 3.1.3.91), encoded by 324831.17.peg.1062.
- dTMP + H2O → phosphate + Thymidine in the cytosol. 5-Nucleotidase (dTMP) (EC 3.1.3.35, 3.1.3.5, 3.1.3.89), encoded by 324831.17.peg.1062.

Genes: 324831.17.peg.199, 324831.17.peg.328, 324831.17.peg.1062, 324831.17.peg.1037

Subsystem: Pyrimidine catabolism